AGORA2 Escherichia coli 2845650: Glutathione metabolism
Organism: Escherichia coli 2845650
13 reactions and 24 genes.

1. Alanyl Aminopeptidase (Cys-Gly), EC 3.4.11.1, 3.4.11.2, 3.4.11.23, 3.4.13.-, 3.4.13.18
   L-cysteinylglycine + Water → L-cysteine + Glycine  (cytosol)
   Genes: (WP_001018194.1 or EC2845650_RS01980) or EC2845650_RS25365 or EC2845650_RS14955 or EC2845650_RS06210 or EC2845650_RS02350 or EC2845650_RS05650 or (EC2845650_RS15645 or WP_001718669.1) or (EC2845650_RS05650 or EC2845650_RS25800)
   Rhea 28786; KEGG R00899; MetaNetX MNXR95828

2. Gamma-Glutamylcysteine Synthetase, EC 6.3.2.2
   ATP + L-cysteine + L-glutamate → ADP + gamma-L-Glutamyl-L-cysteine + proton + hydrogenphosphate  (cytosol)
   Genes: WP_001613656.1 or WP_001717828.1 or EC2845650_RS16695
   Rhea 13288; KEGG R00894; MetaNetX MNXR100074

3. Glutathione Synthetase, EC 6.3.2.3
   ATP + gamma-L-Glutamyl-L-cysteine + Glycine → ADP + Reduced glutathione + proton + hydrogenphosphate  (cytosol)
   Genes: EC2845650_RS18175
   Rhea 13560; KEGG R00497; MetaNetX MNXR100450

4. Glutathione: 15-HPETE oxidoreductase
   15(S)-HPETE(1-) + 2 Reduced glutathione ⇌ Oxidized glutathione + Water + (15S)-15-Hydroxy-5,8,11-cis-13-trans-eicosatetraenoate  (cytosol)
   Genes: WP_001718366.1 or EC2845650_RS11370

5. glutathione disulfide reductase, EC 1.8.1.7
   2 Reduced glutathione + Nicotinamide adenine dinucleotide phosphate ⇌ Oxidized glutathione + proton + Nicotinamide adenine dinucleotide phosphate - reduced  (cytosol)
   Genes: EC2845650_RS20765
   MetaNetX MNXR2826

6. Glutathione Peroxidase, EC 1.11.1.9
   2 Reduced glutathione + Hydrogen peroxide → Oxidized glutathione + 2 Water  (cytosol)
   Genes: (WP_001718366.1 or EC2845650_RS11370) or (WP_001718366.1 or EC2845650_RS11370)
   MetaNetX MNXR2828

7. Glutathione:poly(4-glutamyl-cysteinyl)glycine 4-glutamylcysteinyltransferase
   (gamma-Glutamylcysteine)n-glycine + Reduced glutathione ⇌ [Glu(-Cys)]n+1-Gly + Glycine  (cytosol)
   Genes: WP_071607552.1

8. (5-L-Glutamyl)-L-Amino-Acid 5-Glutamyltransferase (Cyclizing), EC 2.3.2.4
   gamma-L-Glutamyl-L-cysteine → 5-oxoprolinate + L-cysteine  (cytosol)
   Genes: WP_024171598.1
   KEGG R02743; MetaNetX MNXR105350

9. 5-Oxoproline Amidohydrolase (ATP-Hydrolysing) (Ir), EC 3.5.2.9
   5-oxoprolinate + ATP + 2 Water → ADP + L-glutamate + proton + hydrogenphosphate  (cytosol)
   Genes: EC2845650_RS18120 or WP_000105566.1
   MetaNetX MNXR33124

10. (5-Glutamyl)-peptide:amino-acid 5-glutamyltransferase, EC 2.3.2.2
   L-3-Cyanoalanine + L-glutamate + proton ⇌ gamma-Glutamyl-beta-cyanoalanine + Water  (cytosol)
   Genes: EC2845650_RS20485 or EC2845650_RS28145
   MetaNetX MNXR74185

11. (5-Glutamyl)-peptide:amino-acid 5-glutamyltransferase, EC 2.3.2.2
   L-3-Cyanoalanine + L-glutamate + 2 proton → gamma-Glutamyl-3-aminopropiononitrile + Carbon dioxide + Water  (cytosol)
   Genes: EC2845650_RS28145 or EC2845650_RS20485
   MetaNetX MNXR79647

12. Gamma-glutamyltransferase, EC 2.3.2.2
   L-cysteinylglycine + L-glutamate → Reduced glutathione + Water  (cytosol)
   Genes: EC2845650_RS28145 or EC2845650_RS20485
   MetaNetX MNXR31648

13. trypanothione:hydroperoxide oxidoreductase
   N1,N8-Bis(glutathionyl)spermidine + Hydroperoxide ⇌ Water + ROH + Trypanothione disulfide  (cytosol)
   Genes: WP_001068682.1

Genes: EC2845650_RS20485, EC2845650_RS28145, WP_001018194.1, EC2845650_RS01980, EC2845650_RS25365, EC2845650_RS14955, EC2845650_RS06210, EC2845650_RS02350, EC2845650_RS05650, EC2845650_RS15645, WP_001718669.1, EC2845650_RS25800, WP_001613656.1, WP_001717828.1, EC2845650_RS16695, WP_001718366.1, EC2845650_RS11370, EC2845650_RS20765, EC2845650_RS18175, EC2845650_RS18120, WP_000105566.1, WP_071607552.1, WP_001068682.1, WP_024171598.1